1328.24 (emmamglass/PATHGENN): Vitamin B6 metabolism
Organism: Streptococcus anginosus
6 reactions and 3 genes.
The model file names no subsystems; reactions are grouped by the subsystem or pathway that their identifiers have in BiGG, VMH, KEGG or MetaCyc, so a group may be only a fragment of its pathway.
Identifiers like sans:DK43_09590 are KEGG genes, often of other species, which seem to stand in for this genome's matching genes.

1. O-Phospho-4-hydroxy-L-threonine phospho-lyase (adding water), EC 4.2.3.1
   4-(Phosphonooxy)-threonine + H2O -> 4-Hydroxy-L-threonine + Phosphate  (cytosol)
   Genes: sans:DK43_09590

2. NAD-dependent threonine 4-phosphate dehydrogenase, EC 1.1.1.262
   NAD + 4-(Phosphonooxy)-threonine <-> 2-Amino-3-oxo-4-phosphonooxybutyrate + NADH + H+  (cytosol)
   Genes: rhj:HZY79_12550

3. rxn05116
   H+ + 2-Amino-3-oxo-4-phosphonooxybutyrate -> 3-Amino-2-oxopropyl phosphate + CO2  (cytosol)
   Genes: rhj:HZY79_12550

4. Rxnbwi-11.D, EC 2.7.1.35
   Pyridoxal + ATP <-> Pyridoxal phosphate + ADP + H+  (cytosol)
   Genes: sans:DK43_02155

5. 2.7.1.35 (Plastidal), EC 2.7.1.-
   Pyridoxol + ATP <-> Pyridoxine phosphate + ADP + H+  (cytosol)
   Genes: sans:DK43_02155

6. 2.7.1.35 (Plastidal)
   PM + ATP <-> Pyridoxamine phosphate + ADP + H+  (cytosol)
   Genes: sans:DK43_02155

Genes: sans:DK43_09590, rhj:HZY79_12550, sans:DK43_02155